One subsystem of Limosilactobacillus_mucosae_MAG_01__testmultiplegenomes.RAST.fbamodel (TheMEMOLab/SalmonMicrobialGenomeAtlas_SMGA), a genome-scale metabolic model of Limosilactobacillus mucosae: 12 reactions and 10 genes.
The model file names no subsystems; reactions are grouped by the subsystem or pathway that their identifiers have in BiGG, VMH, KEGG or MetaCyc, so a group may be only a fragment of its pathway.

1. Methylthioadenosine methylthioribohydrolase, EC 3.2.2.16, 3.2.2.9
   H2O + 5-Methylthioadenosine <-> Adenine + 5-Methylthio-D-ribose  (cytosol_0)
   Genes: (Limosilactobacillus_mucosae_MAG_01__testmultiplegenomes.RAST.CDS.637 or Limosilactobacillus_mucosae_MAG_01__testmultiplegenomes.RAST.CDS.723 or Limosilactobacillus_mucosae_MAG_01__testmultiplegenomes.RAST.CDS.724) and (Limosilactobacillus_mucosae_MAG_01__testmultiplegenomes.RAST.CDS.637 or Limosilactobacillus_mucosae_MAG_01__testmultiplegenomes.RAST.CDS.723 or Limosilactobacillus_mucosae_MAG_01__testmultiplegenomes.RAST.CDS.724)

2. S-Adenosyl-L-homocysteine homocysteinylribohydrolase, EC 3.2.2.9
   H2O + S-Adenosyl-homocysteine <-> Adenine + S-Ribosylhomocysteine  (cytosol_0)
   Genes: Limosilactobacillus_mucosae_MAG_01__testmultiplegenomes.RAST.CDS.723 or Limosilactobacillus_mucosae_MAG_01__testmultiplegenomes.RAST.CDS.724 or Limosilactobacillus_mucosae_MAG_01__testmultiplegenomes.RAST.CDS.637

3. O-Acetyl-L-homoserine succinate-lyase (adding cysteine), EC 2.5.1.48
   L-Cysteine + O-Acetyl-L-homoserine <-> Acetate + H+ + Cystathionine  (cytosol_0)
   Genes: Limosilactobacillus_mucosae_MAG_01__testmultiplegenomes.RAST.CDS.60

4. RXN-721
   L-Cysteine + O-Acetyl-L-homoserine <-> Acetate + H+ + (2R)-2-azaniumyl-4-{[(2R)-2-azaniumyl-2-carboxylatoethyl]sulfanyl}butanoate  (cytosol_0)
   Genes: Limosilactobacillus_mucosae_MAG_01__testmultiplegenomes.RAST.CDS.60

5. O Succinyl L homoserine succinate lyase adding cysteine, EC 2.5.1.48, 4.2.99.9
   L-Cysteine + O-Succinyl-L-homoserine <-> Succinate + H+ + (2R)-2-azaniumyl-4-{[(2R)-2-azaniumyl-2-carboxylatoethyl]sulfanyl}butanoate  (cytosol_0)
   Genes: Limosilactobacillus_mucosae_MAG_01__testmultiplegenomes.RAST.CDS.60

6. Succinyl-CoA:L-homoserine O-succinyltransferase, EC 2.3.1.46
   Succinyl-CoA + L-Homoserine -> CoA + O-Succinyl-L-homoserine  (cytosol_0)
   Genes: Limosilactobacillus_mucosae_MAG_01__testmultiplegenomes.RAST.CDS.371

7. O4 succinyl L homoserine hydrogen sulfide S 3 amino 3 carboxypropyltransferase, EC 2.5.1.-, 2.5.1.48
   H2S + O-Succinyl-L-homoserine -> Succinate + Homocysteine  (cytosol_0)
   Genes: Limosilactobacillus_mucosae_MAG_01__testmultiplegenomes.RAST.CDS.60

8. O Succinyl L homoserine succinate lyase deaminating 2 oxobutanoate forming, EC 2.5.1.48, 4.3.1.-
   H2O + O-Succinyl-L-homoserine -> NH3 + Succinate + H+ + 2-Oxobutyrate  (cytosol_0)
   Genes: Limosilactobacillus_mucosae_MAG_01__testmultiplegenomes.RAST.CDS.60

9. ATP L methionine S adenosyltransferase, EC 2.5.1.6
   H2O + ATP + L-Methionine -> Phosphate + PPi + S-Adenosyl-L-methionine + H+  (cytosol_0)
   Genes: Limosilactobacillus_mucosae_MAG_01__testmultiplegenomes.RAST.CDS.71

10. L-Cysteine:2-oxoglutarate aminotransferase, EC 2.6.1.1, 2.6.1.3
   2-Oxoglutarate + L-Cysteine <-> L-Glutamate + Mercaptopyruvate  (cytosol_0)
   Genes: Limosilactobacillus_mucosae_MAG_01__testmultiplegenomes.RAST.CDS.381 or Limosilactobacillus_mucosae_MAG_01__testmultiplegenomes.RAST.CDS.186

11. 2-keto-4-methylthiobutyrate transamination, EC 2.6.1.5, 2.6.1.57
   L-Glutamate + 4-methylthio 2-oxobutyrate <-> 2-Oxoglutarate + L-Methionine  (cytosol_0)
   Genes: Limosilactobacillus_mucosae_MAG_01__testmultiplegenomes.RAST.CDS.737

12. L-methionine:oxidized-thioredoxin S-oxidoreductase, EC 1.8.4.13, 1.8.4.14
   H2O + L-Methionine + trdox <-> L-Methionine S-oxide + trdrd  (cytosol_0)
   Genes: Limosilactobacillus_mucosae_MAG_01__testmultiplegenomes.RAST.CDS.232

Genes: Limosilactobacillus_mucosae_MAG_01__testmultiplegenomes.RAST.CDS.637, Limosilactobacillus_mucosae_MAG_01__testmultiplegenomes.RAST.CDS.723, Limosilactobacillus_mucosae_MAG_01__testmultiplegenomes.RAST.CDS.724, Limosilactobacillus_mucosae_MAG_01__testmultiplegenomes.RAST.CDS.60, Limosilactobacillus_mucosae_MAG_01__testmultiplegenomes.RAST.CDS.71, Limosilactobacillus_mucosae_MAG_01__testmultiplegenomes.RAST.CDS.381, Limosilactobacillus_mucosae_MAG_01__testmultiplegenomes.RAST.CDS.186, Limosilactobacillus_mucosae_MAG_01__testmultiplegenomes.RAST.CDS.232, Limosilactobacillus_mucosae_MAG_01__testmultiplegenomes.RAST.CDS.737, Limosilactobacillus_mucosae_MAG_01__testmultiplegenomes.RAST.CDS.371

Subsystem: Cysteine and methionine metabolism